Ralstonia solanacearum GMI1000 iRP1476 (SysBioInra/RBApy): Catechol degradation
Organism: Ralstonia pseudosolanacearum GMI1000
7 reactions and 9 genes.

reaction | equation | compartment | EC | gene rule | PMID
CAT23DOX: catechol 2 3 dioxygenase | Dioxygen + Catechol → 2 Hydroxymuconate semialdehyde + proton H | cytoplasm | 1.13.11.2 | RSp0888 | -
HMSD: 2 Hydroxymuconate semialdehyde dehydrogenase | H2O + NAD+ + 2 Hydroxymuconate semialdehyde → 2_Hydroxymuconate + 2 proton H + Nicotinamide adenine dinucleotide reduced | cytoplasm | 1.2.1.32 | RSp0890 | -
4OI: 4 oxalocrotonate isomerase | 2_Hydroxymuconate ⇌ 4_oxalocrotonate | cytoplasm | 5.3.2.- | (RSp0893) or (RSc0807) | -
4OD3: 4 oxalocrotonate decarboxylase | 4_oxalocrotonate + proton H → CO2 + 2 Oxopent 4 enoate | cytoplasm | 4.1.1.77 | RSp0892 | -
OP4ENH: 2 oxopent 4 enoate hydratase | 2 Oxopent 4 enoate + H2O ⇌ 4 Hydroxy 2 oxopentanoate | cytoplasm | 4.2.1.80 | RSp0891 | -
HOPNTAL: 4 hydroxy 2 oxopentanoate aldolase | 4 Hydroxy 2 oxopentanoate → Acetaldehyde + Pyruvate | cytoplasm | 4.1.3.39 | (RSc1591) or (RSp0895) | -
ACALD: acetaldehyde dehydrogenase acetylating | Coenzyme_A + NAD+ + Acetaldehyde ⇌ Nicotinamide adenine dinucleotide reduced + Acetyl_CoA + proton H | cytoplasm | 1.2.1.10 | RSp0894 | -